Sphingolipid metabolism in Fusobacterium nucleatum subsp. nucleatum (strain ATCC 25586 / CIP 101130 / JCM 8532 / LMG 13131)
Subsystem of Path2Models BMID000000141334, a genome-scale metabolic model of Fusobacterium nucleatum subsp. nucleatum (strain ATCC 25586 / CIP 101130 / JCM 8532 / LMG 13131). It holds 2 reactions and 1 gene.
The model assigns no subsystems; reactions are grouped by the KEGG pathway of their KEGG reaction, so a group may be only a fragment of its pathway. Arrows are two-way because the pipeline did not curate directions.

- H(+) + UDP + beta-D-glucosyl-(1<->1)-ceramide <=> N-acylsphingosine + UDP-D-glucose(2-) in the intracellular. UDP-glucose:N-acylsphingosine D-glucosyltransferase (EC 2.4.1.80), encoded by FN1845. KEGG R01497, R06275.
- H2O + beta-D-glucosyl-(1<->1)-ceramide <=> N-acylsphingosine + D-glucopyranose in the intracellular. D-Glucosyl-N-acylsphingosine glucohydrolase (EC 3.2.1.45, 3.2.1.62), encoded by FN1845. KEGG R01498.